Cardiolipin Biosynthesis CL(i-16:0/i-16:0/17:0/20:0) (PW546025)

Organism: Mus musculus
Category: Metabolic
Propagated by homology from PW466503

Reactions among these elements
1. Dihydroxyacetone phosphate + NADH => Glycerol 3-phosphate + NAD; catalyst: Glycerol-3-phosphate dehydrogenase [NAD(+)], cytoplasmic (Gpd1)

Proteins
Glycerol-3-phosphate dehydrogenase [NAD(+)], cytoplasmic (Gpd1, P13707); Glycerol-3-phosphate dehydrogenase [NAD(+)], cytoplasmic (Gpd1, Q5DTS5); 1-Acyl-sn-glycerol-3-phosphate acyltransferase epsilon (Agpat5, Q9D1E8); 1-acyl-sn-glycerol-3-phosphate acyltransferase epsilon (Agpat5, Q8CGN6); Phosphatidate cytidylyltransferase 2 (Cds2, Q99L43); Phosphatidate cytidylyltransferase 2 (Cds2, Q6NSU1); CDP-diacylglycerol--glycerol-3-phosphate 3-phosphatidyltransferase, mitochondrial (Pgs1, Q8BHF7); CDP-diacylglycerol--glycerol-3-phosphate 3-phosphatidyltransferase, mitochondrial (Pgs1, Q8R4R7); Phosphatidylglycerophosphatase and protein-tyrosine phosphatase 1 (Ptpmt1, Q66GT5); Phosphatidylglycerophosphatase and protein-tyrosine phosphatase 1 (Ptpmt1, Q9D622); Glycerol-3-phosphate acyltransferase; Cardiolipin synthase

Genes in the diagram
Gpam, Crls1

Metabolites
CDP-DG(i-16:0/i-16:0); Coenzyme A; Cytidine monophosphate; Cytidine triphosphate; Dihydroxyacetone phosphate; Glycerol 3-phosphate; Hydrogen Ion; Isohexadecanoyl-CoA; NAD; NADH; PG(16:0/16:0); Phosphate; Pyrophosphate; Water

Description
Cardiolipin (CL) is an important component of the inner mitochondrial membrane where it constitutes about 20% of the total lipid composition. It is essential for the optimal function of numerous enzymes that are involved in mitochondrial energy metabolism (Wikipedia). Cardiolipin biosynthesis occurs mainly in the mitochondria, but there also exists an alternative synthesis route for CDP-diacylglycerol that takes place in the endoplasmic reticulum. This second route may supplement this pathway. All membrane-localized enzymes are coloured dark green in the image. First, dihydroxyacetone phosphate (or glycerone phosphate) from glycolysis is used by the cytosolic enzyme glycerol-3-phosphate dehydrogenase [NAD(+)] to synthesize sn-glycerol 3-phosphate. Second, the mitochondrial outer membrane enzyme glycerol-3-phosphate acyltransferase esterifies an acyl-group to the sn-1 position of sn-glycerol 3-phosphate to form 1-acyl-sn-glycerol 3-phosphate (lysophosphatidic acid or LPA). Third, the enzyme 1-acyl-sn-glycerol-3-phosphate acyltransferase converts LPA into phosphatidic acid (PA or 1,2-diacyl-sn-glycerol 3-phosphate) by esterifying an acyl-group to the sn-2 position of the glycerol backbone. PA is then transferred to the inner mitochondrial membrane to continue cardiolipin synthesis. Fourth, magnesium-dependent phosphatidate cytidylyltransferase catalyzes the conversion of PA into CDP-diacylglycerol. Fifth, CDP-diacylglycerol--glycerol-3-phosphate 3-phosphatidyltransferase synthesizes phosphatidylglycerophosphate (PGP). Sixth, phosphatidylglycerophosphatase and protein-tyrosine phosphatase dephosphorylates PGP to form phosphatidylglycerol (PG). Last, cardiolipin synthase catalyzes the synthesis of cardiolipin by transferring a phosphatidyl group from a second CDP-diacylglycerol to PG. It requires a divalent metal cation cofactor.